Pathway: Carbon metabolism - Faecalibacterium duncaniae A2165
KEGG pathway fpra01200
Organism: Faecalibacterium duncaniae A2165 (Prokaryotes > Bacteria > Clostridia > Faecalibacterium)
Derived from the reference map by orthology, which does not show that the pathway is active here.
Class: Pathway map

[Glycolysis (Embden-Meyerhof pathway), glucose => pyruvate (module M00001, complete in this genome)]
1. alpha-D-Glucose => alpha-D-Glucose 6-phosphate. ATP + alpha-D-Glucose <=> ADP + alpha-D-Glucose 6-phosphate (R01786, EC 2.7.1.2). Catalysed by glucokinase: CG447_10045.
2. alpha-D-Glucose 6-phosphate <=> D-Fructose 6-phosphate (R13199, EC 5.3.1.9). Catalysed by glucose-6-phosphate isomerase: CG447_05000.
3. D-Fructose 6-phosphate => D-Fructose 1,6-bisphosphate. ATP + D-Fructose 6-phosphate <=> ADP + D-Fructose 1,6-bisphosphate (R00756, EC 2.7.1.11). Catalysed by 6-phosphofructokinase 1: pfkA (CG447_01140); ATP-dependent phosphofructokinase / diphosphate-dependent phosphofructokinase: CG447_00665, CG447_00670, CG447_05920.
4. D-Fructose 1,6-bisphosphate <=> Glycerone phosphate + D-Glyceraldehyde 3-phosphate (R01068, EC 4.1.2.13). Catalysed by fructose-bisphosphate aldolase, class II: fba (CG447_11030).
5. Glycerone phosphate <=> D-Glyceraldehyde 3-phosphate. D-Glyceraldehyde 3-phosphate <=> Glycerone phosphate (R01015, EC 5.3.1.1). Catalysed by triosephosphate isomerase (TIM): CG447_13125.
6. D-Glyceraldehyde 3-phosphate <=> 3-Phospho-D-glyceroyl phosphate. D-Glyceraldehyde 3-phosphate + Orthophosphate + NAD+ <=> 3-Phospho-D-glyceroyl phosphate + NADH + H+ (R01061, EC 1.2.1.12). Catalysed by glyceraldehyde 3-phosphate dehydrogenase (phosphorylating): gap (CG447_13020).
7. 3-Phospho-D-glyceroyl phosphate <=> 3-Phospho-D-glycerate. ATP + 3-Phospho-D-glycerate <=> ADP + 3-Phospho-D-glyceroyl phosphate (R01512, EC 2.7.2.3). Catalysed by phosphoglycerate kinase: pgk (CG447_13120).
8. 3-Phospho-D-glycerate <=> 2-Phospho-D-glycerate. 2-Phospho-D-glycerate <=> 3-Phospho-D-glycerate (R01518, EC 5.4.2.11, 5.4.2.12). Catalysed by 2,3-bisphosphoglycerate-dependent phosphoglycerate mutase: CG447_08540; 2,3-bisphosphoglycerate-independent phosphoglycerate mutase: CG447_13130.
9. 2-Phospho-D-glycerate <=> Phosphoenolpyruvate. 2-Phospho-D-glycerate <=> Phosphoenolpyruvate + H2O (R00658, EC 4.2.1.11). Catalysed by enolase 1/2/3: CG447_12680.
10. Phosphoenolpyruvate => Pyruvate. ATP + Pyruvate <=> ADP + Phosphoenolpyruvate (R00200, EC 2.7.1.40). Catalysed by pyruvate kinase: pyk (CG447_13140).

[Cysteine biosynthesis, serine => cysteine (module M00021, complete in this genome)]
1. L-Serine => O-Acetyl-L-serine. L-Serine + Acetyl-CoA <=> O-Acetyl-L-serine + CoA (R00586, EC 2.3.1.30). Catalysed by serine O-acetyltransferase: cysE (CG447_06145).
2. O-Acetyl-L-serine + Hydrogen sulfide => L-Cysteine. O-Acetyl-L-serine + Hydrogen sulfide <=> L-Cysteine + Acetate (R00897, EC 2.5.1.47). Catalysed by cysteine synthase: cysK (CG447_06020), CG447_12025.

[Phosphate acetyltransferase-acetate kinase pathway, acetyl-CoA => acetate (module M00579, complete in this genome)]
1. Acetyl-CoA <=> Acetyl phosphate. Acetyl-CoA + Orthophosphate <=> CoA + Acetyl phosphate (R00230, EC 2.3.1.8). Catalysed by phosphate acetyltransferase: pta (CG447_14580).
2. Acetyl phosphate <=> Acetate. ATP + Acetate <=> ADP + Acetyl phosphate (R00315, EC 2.7.2.1). Catalysed by acetate kinase: CG447_10445.

[Reductive pentose phosphate cycle (Calvin cycle) (module M00165, partly present)]
1. CO2 + D-Ribulose 1,5-bisphosphate => 3-Phospho-D-glycerate. Reaction R00024. No gene is listed for this step.
2. 3-Phospho-D-glycerate <=> 3-Phospho-D-glyceroyl phosphate. Reaction R01512 (pgk), as in step 7 of module M00001.
3. 3-Phospho-D-glyceroyl phosphate <=> D-Glyceraldehyde 3-phosphate. Reaction R01061 (gap), as in step 6 of module M00001.
4. D-Glyceraldehyde 3-phosphate <=> Glycerone phosphate. Reaction R01015 (CG447_13125), as in step 5 of module M00001.
5. D-Glyceraldehyde 3-phosphate + Glycerone phosphate <=> D-Fructose 1,6-bisphosphate. Reaction R01068 (fba), as in step 4 of module M00001.
6. D-Fructose 1,6-bisphosphate => D-Fructose 6-phosphate. Reaction R00762. No gene is listed for this step.
7. D-Fructose 6-phosphate + D-Glyceraldehyde 3-phosphate <=> D-Erythrose 4-phosphate + D-Xylulose 5-phosphate (R01067, EC 2.2.1.1). Catalysed by transketolase: CG447_08030, CG447_08035.
8. D-Erythrose 4-phosphate + Glycerone phosphate => Sedoheptulose 1,7-bisphosphate. Sedoheptulose 1,7-bisphosphate <=> Glycerone phosphate + D-Erythrose 4-phosphate (R01829, EC 4.1.2.13). Catalysed by fructose-bisphosphate aldolase, class II: fba.
9. From the product of step 7: D-Erythrose 4-phosphate + D-Fructose 6-phosphate <=> Sedoheptulose 7-phosphate + D-Glyceraldehyde 3-phosphate. Reaction R08575. No gene is listed for this step.
10. From the product of step 8: Sedoheptulose 1,7-bisphosphate => Sedoheptulose 7-phosphate. Reaction R01845. No gene is listed for this step.
11. Sedoheptulose 7-phosphate + D-Glyceraldehyde 3-phosphate <=> D-Ribose 5-phosphate + D-Xylulose 5-phosphate (R01641, EC 2.2.1.1). Catalysed by transketolase: CG447_08030, CG447_08035.
12. D-Ribose 5-phosphate <=> D-Ribulose 5-phosphate (R01056, EC 5.3.1.6). Catalysed by ribose 5-phosphate isomerase B: rpiB (CG447_12505).
13. From the product of step 11: D-Xylulose 5-phosphate <=> D-Ribulose 5-phosphate. D-Ribulose 5-phosphate <=> D-Xylulose 5-phosphate (R01529, EC 5.1.3.1). Catalysed by ribulose-phosphate 3-epimerase: rpe (CG447_09825).
14. D-Ribulose 5-phosphate => D-Ribulose 1,5-bisphosphate. Reaction R01523. No gene is listed for this step.

[Semi-phosphorylative Entner-Doudoroff pathway, gluconate => glycerate-3P (module M00308, partly present)]
1. D-Gluconic acid => 2-Dehydro-3-deoxy-D-gluconate. Reaction R01538. No gene is listed for this step.
2. 2-Dehydro-3-deoxy-D-gluconate => 2-Dehydro-3-deoxy-6-phospho-D-gluconate. ATP + 2-Dehydro-3-deoxy-D-gluconate <=> ADP + 2-Dehydro-3-deoxy-6-phospho-D-gluconate (R01541, EC 2.7.1.45). Catalysed by 2-dehydro-3-deoxygluconokinase: CG447_12620, CG447_14660.
3. 2-Dehydro-3-deoxy-6-phospho-D-gluconate <=> D-Glyceraldehyde 3-phosphate + Pyruvate (R05605, EC 4.1.2.14). Catalysed by 2-dehydro-3-deoxyphosphogluconate aldolase / (4S)-4-hydroxy-2-oxoglutarate aldolase: CG447_12625.
4. D-Glyceraldehyde 3-phosphate <=> 3-Phospho-D-glyceroyl phosphate. Reaction R01061 (gap), as in step 6 of module M00001.
5. 3-Phospho-D-glyceroyl phosphate <=> 3-Phospho-D-glycerate. Reaction R01512 (pgk), as in step 7 of module M00001.

[Serine biosynthesis, glycerate-3P => serine (module M00020, partly present)]
1. 3-Phospho-D-glycerate => 3-Phosphonooxypyruvate. 3-Phospho-D-glycerate + NAD+ <=> 3-Phosphonooxypyruvate + NADH + H+ (R01513, EC 1.1.1.95). Catalysed by D-3-phosphoglycerate dehydrogenase / 2-oxoglutarate reductase: CG447_06520.
2. 3-Phosphonooxypyruvate => O-Phospho-L-serine. O-Phospho-L-serine + 2-Oxoglutarate <=> 3-Phosphonooxypyruvate + L-Glutamate (R04173, EC 2.6.1.52). Catalysed by phosphoserine aminotransferase: CG447_06515.
3. O-Phospho-L-serine => L-Serine. Reaction R00582. No gene is listed for this step.

[Citrate cycle, first carbon oxidation, oxaloacetate => 2-oxoglutarate (module M00010, partly present)]
1. Oxaloacetate + Acetyl-CoA <=> Citrate. Citrate + CoA <=> Acetyl-CoA + H2O + Oxaloacetate (R00351, EC 2.3.3.5). Catalysed by 2-methylcitrate synthase: CG447_13010.
2. Citrate => Isocitrate. Reaction R01325 then R01900 or R01324. No gene is listed for this step.
3. Isocitrate => 2-Oxoglutarate. Isocitrate + NADP+ <=> Oxalosuccinate + NADPH + H+ (R01899, EC 1.1.1.42). Catalysed by isocitrate dehydrogenase: CG447_07690. Then: Oxalosuccinate <=> 2-Oxoglutarate + CO2 (R00268, EC 1.1.1.42). Catalysed by isocitrate dehydrogenase: CG447_07690. Alternatively: Isocitrate + NADP+ <=> 2-Oxoglutarate + CO2 + NADPH + H+ (R00267, EC 1.1.1.42). Catalysed by isocitrate dehydrogenase: CG447_07690.

[Further reactions]
  Acetyl-CoA => Malonyl-CoA. ATP + Acetyl-CoA + HCO3- <=> ADP + Orthophosphate + Malonyl-CoA (R00742, EC 6.4.1.2). Catalysed by acetyl-CoA carboxylase carboxyl transferase subunit alpha: CG447_11230; acetyl-CoA carboxylase carboxyl transferase subunit beta: CG447_11225.
  Succinate <=> Fumarate. Quinone + Succinate <=> Hydroquinone + Fumarate (R02164, EC 1.3.5.1). Catalysed by succinate dehydrogenase flavoprotein subunit: CG447_05630; succinate dehydrogenase iron-sulfur subunit: CG447_05635.
  Fumarate <=> (S)-Malate. (S)-Malate <=> Fumarate + H2O (R01082, EC 4.2.1.2). Catalysed by fumarate hydratase subunit alpha: CG447_05980; fumarate hydratase subunit beta: CG447_05985.
  Crotonoyl-CoA <=> (S)-3-Hydroxybutanoyl-CoA. (S)-3-Hydroxybutanoyl-CoA <=> Crotonoyl-CoA + H2O (R03026, EC 4.2.1.150). Catalysed by short-chain-enoyl-CoA hydratase: CG447_01805.
  Acetoacetyl-CoA <=> Acetyl-CoA. 2 Acetyl-CoA <=> CoA + Acetoacetyl-CoA (R00238, EC 2.3.1.9). Catalysed by acetyl-CoA C-acetyltransferase: CG447_01810.
  Acetyl-CoA <=> Pyruvate. 2 Reduced ferredoxin + Acetyl-CoA + CO2 + 2 H+ <=> 2 Oxidized ferredoxin + Pyruvate + CoA (R01196, EC 1.2.7.1). Catalysed by pyruvate-ferredoxin/flavodoxin oxidoreductase: nifJ (CG447_08890).
  Acetyl-CoA <=> Pyruvate. Pyruvate + CoA + Oxidized flavodoxin <=> Acetyl-CoA + CO2 + Reduced flavodoxin (R10866, EC 1.2.8.1). Catalysed by pyruvate-ferredoxin/flavodoxin oxidoreductase: nifJ.
  Pyruvate => Phosphoenolpyruvate. ATP + Pyruvate + Orthophosphate <=> AMP + Phosphoenolpyruvate + Diphosphate (R00206, EC 2.7.9.1). Catalysed by pyruvate, orthophosphate dikinase: CG447_07660.
  Hydroxypyruvate => D-Glycerate. D-Glycerate + NAD+ <=> Hydroxypyruvate + NADH + H+ (R01388, EC 1.1.1.29). Catalysed by glycerate dehydrogenase: CG447_03610.
  D-Glycerate => 2-Phospho-D-glycerate. D-Glycerate + ATP <=> 2-Phospho-D-glycerate + ADP (R08572, EC 2.7.1.165). Catalysed by glycerate 2-kinase: CG447_11780.
  (S)-Malate <=> Pyruvate. (S)-Malate + NAD+ <=> Pyruvate + CO2 + NADH + H+ (R00214, EC 1.1.1.38). Catalysed by malate dehydrogenase (oxaloacetate-decarboxylating): CG447_05975.
  Formate + Tetrahydrofolate => 10-Formyltetrahydrofolate. Tetrahydrofolate + Formate + ATP <=> ADP + Orthophosphate + 10-Formyltetrahydrofolate (R00943, EC 6.3.4.3). Catalysed by formate--tetrahydrofolate ligase: CG447_05110.
  10-Formyltetrahydrofolate => 5,10-Methenyltetrahydrofolate. 5,10-Methenyltetrahydrofolate + H2O <=> 10-Formyltetrahydrofolate + H+ (R01655, EC 3.5.4.9). Catalysed by methylenetetrahydrofolate dehydrogenase (NADP+) / methenyltetrahydrofolate cyclohydrolase: CG447_14345; methenyltetrahydrofolate cyclohydrolase: CG447_14340.
  5,10-Methenyltetrahydrofolate => 5,10-Methylenetetrahydrofolate. 5,10-Methylenetetrahydrofolate + NADP+ <=> 5,10-Methenyltetrahydrofolate + NADPH (R01220, EC 1.5.1.5). Catalysed by methylenetetrahydrofolate dehydrogenase (NADP+) / methenyltetrahydrofolate cyclohydrolase: CG447_14345.
  Propanoyl-CoA => Propenoyl-CoA. Electron-transferring flavoprotein + Propanoyl-CoA <=> Reduced electron-transferring flavoprotein + Propenoyl-CoA (R04432, EC 1.3.8.1). Catalysed by butyryl-CoA dehydrogenase: CG447_01795.
  Oxaloacetate => Phosphoenolpyruvate. ATP + Oxaloacetate <=> ADP + Phosphoenolpyruvate + CO2 (R00341, EC 4.1.1.49). Catalysed by phosphoenolpyruvate carboxykinase (ATP): pckA (CG447_09315).
  D-Ribose 5-phosphate <=> 5-Phospho-alpha-D-ribose 1-diphosphate. ATP + D-Ribose 5-phosphate <=> AMP + 5-Phospho-alpha-D-ribose 1-diphosphate (R01049, EC 2.7.6.1). Catalysed by ribose-phosphate pyrophosphokinase: CG447_05990.
  D-Glyceraldehyde => D-Glycerate. D-Glyceraldehyde + H2O + Oxidized ferredoxin <=> D-Glycerate + H+ + Reduced ferredoxin (R08571, EC 1.2.7.5). Catalysed by aldehyde:ferredoxin oxidoreductase: CG447_14405.
  Butanoyl-CoA => Crotonoyl-CoA. Butanoyl-CoA + FAD <=> FADH2 + Crotonoyl-CoA (R01175, EC 1.3.8.1). Catalysed by butyryl-CoA dehydrogenase: CG447_01795.
  (S)-3-Hydroxybutanoyl-CoA <=> Acetoacetyl-CoA. (S)-3-Hydroxybutanoyl-CoA + NADP+ <=> Acetoacetyl-CoA + NADPH + H+ (R01976, EC 1.1.1.157). Catalysed by 3-hydroxybutyryl-CoA dehydrogenase: CG447_01800.
  alpha-D-Glucose 6-phosphate <=> beta-D-Fructose 6-phosphate (R02740, EC 5.3.1.9). Catalysed by glucose-6-phosphate isomerase: CG447_05000.
  L-Serine => Ammonia + Pyruvate. L-Serine <=> Pyruvate + Ammonia (R00220, EC 4.3.1.17, 4.3.1.19). Catalysed by L-serine dehydratase: sdaAA (CG447_08770), sdaAB (CG447_08775); threonine dehydratase: CG447_06315.

[Modules complete in this genome]
  Cysteine biosynthesis, serine => cysteine (M00021)
  Glycolysis, core module involving three-carbon compounds (M00002)
  PRPP biosynthesis, ribose-5P => PRPP (M00005)
  Glycolysis (Embden-Meyerhof pathway), glucose => pyruvate (M00001)
  Phosphate acetyltransferase-acetate kinase pathway, acetyl-CoA => acetate (M00579)
  Pyruvate oxidation, pyruvate => acetyl-CoA (M00307)
